Pathway: Folate biosynthesis - Bacillus thuringiensis MC28
KEGG pathway btm00790
Organism: Bacillus thuringiensis MC28 (Prokaryotes > Bacteria > Bacilli > Bacillus)
Projected from a reference pathway through KEGG orthologs, so not all of it need apply to this organism.
Class: Metabolism > Metabolism of cofactors and vitamins

Tetrahydrofolate biosynthesis, GTP => THF (module M00126, complete in this genome)
(1) GTP => Formamidopyrimidine nucleoside triphosphate. GTP + H2O <=> Formamidopyrimidine nucleoside triphosphate (R00428, EC 3.5.4.16). Catalysed by GTP cyclohydrolase IA: folE (MC28_0745).
(2) Formamidopyrimidine nucleoside triphosphate => 2,5-Diaminopyrimidine nucleoside triphosphate. Formamidopyrimidine nucleoside triphosphate + H2O <=> 2,5-Diaminopyrimidine nucleoside triphosphate + Formate (R05046, EC 3.5.4.16). Catalysed by GTP cyclohydrolase IA: folE.
(3) 2,5-Diaminopyrimidine nucleoside triphosphate <=> 2,5-Diamino-6-(5'-triphosphoryl-3',4'-trihydroxy-2'-oxopentyl)-amino-4-oxopyrimidine (R05048, EC 3.5.4.16). Catalysed by GTP cyclohydrolase IA: folE.
(4) 2,5-Diamino-6-(5'-triphosphoryl-3',4'-trihydroxy-2'-oxopentyl)-amino-4-oxopyrimidine => 7,8-Dihydroneopterin 3'-triphosphate. 7,8-Dihydroneopterin 3'-triphosphate + H2O <=> 2,5-Diamino-6-(5'-triphosphoryl-3',4'-trihydroxy-2'-oxopentyl)-amino-4-oxopyrimidine (R04639, EC 3.5.4.16). Catalysed by GTP cyclohydrolase IA: folE.
(5) 7,8-Dihydroneopterin 3'-triphosphate => Dihydroneopterin phosphate. 7,8-Dihydroneopterin 3'-triphosphate + H2O <=> Dihydroneopterin phosphate + Diphosphate (R04638, EC 3.6.1.67). Catalysed by dihydroneopterin triphosphate diphosphatase: MC28_1920.
(6) Dihydroneopterin phosphate => 7,8-Dihydroneopterin. Reaction R04621. No gene is listed for this step.
- Alternative to steps 5-6: 7,8-Dihydroneopterin 3'-triphosphate => 7,8-Dihydroneopterin. 7,8-Dihydroneopterin 3'-triphosphate + 3 H2O <=> 7,8-Dihydroneopterin + 3 Orthophosphate (R04620, EC 3.1.3.1). Catalysed by alkaline phosphatase: MC28_3638, MC28_2189.
(7) 7,8-Dihydroneopterin => 6-(Hydroxymethyl)-7,8-dihydropterin. 7,8-Dihydroneopterin <=> Glycolaldehyde + 6-(Hydroxymethyl)-7,8-dihydropterin (R03504, EC 4.1.2.25). Catalysed by 7,8-dihydroneopterin aldolase/epimerase/oxygenase: MC28_4787.
(8) 6-(Hydroxymethyl)-7,8-dihydropterin => 6-Hydroxymethyl-7,8-dihydropterin diphosphate. ATP + 6-(Hydroxymethyl)-7,8-dihydropterin <=> AMP + 6-Hydroxymethyl-7,8-dihydropterin diphosphate (R03503, EC 2.7.6.3). Catalysed by 2-amino-4-hydroxy-6-hydroxymethyldihydropteridine diphosphokinase: MC28_4788.
(9) From the product of step 7: 6-(Hydroxymethyl)-7,8-dihydropterin => Dihydropteroate. 6-(Hydroxymethyl)-7,8-dihydropterin + 4-Aminobenzoate <=> Dihydropteroate + H2O (R03066, EC 2.5.1.15). Catalysed by dihydropteroate synthase: MC28_4786.
(10) From the product of step 8: 6-Hydroxymethyl-7,8-dihydropterin diphosphate => Dihydropteroate. 6-Hydroxymethyl-7,8-dihydropterin diphosphate + 4-Aminobenzoate <=> Diphosphate + Dihydropteroate (R03067, EC 2.5.1.15). Catalysed by dihydropteroate synthase: MC28_4786.
(11) Dihydropteroate => Dihydrofolate. ATP + Dihydropteroate + L-Glutamate <=> ADP + Orthophosphate + Dihydrofolate (R02237, EC 6.3.2.12, 6.3.2.17). Catalysed by dihydrofolate synthase / folylpolyglutamate synthase: MC28_3749.
(12) Dihydrofolate <=> Tetrahydrofolate. Tetrahydrofolate + NAD+ <=> Dihydrofolate + NADH + H+ (R00936, EC 1.5.1.3). Catalysed by dihydrofolate reductase: MC28_1412. Alternatively: Tetrahydrofolate + NADP+ <=> Dihydrofolate + NADPH + H+ (R00939, EC 1.5.1.3). Catalysed by dihydrofolate reductase: MC28_1412.

PreQ1 biosynthesis, GTP => 7-Aminomethyl-7-deazaguanine (module M00988, complete in this genome)
(1) GTP => Formamidopyrimidine nucleoside triphosphate. Reaction R00428 (folE), as in step 1 of module M00126.
(2) Formamidopyrimidine nucleoside triphosphate => 2,5-Diaminopyrimidine nucleoside triphosphate. Reaction R05046 (folE), as in step 2 of module M00126.
(3) 2,5-Diaminopyrimidine nucleoside triphosphate => 2,5-Diamino-6-(5'-triphosphoryl-3',4'-trihydroxy-2'-oxopentyl)-amino-4-oxopyrimidine. Reaction R05048 (folE), as in step 3 of module M00126.
(4) 2,5-Diamino-6-(5'-triphosphoryl-3',4'-trihydroxy-2'-oxopentyl)-amino-4-oxopyrimidine => 7,8-Dihydroneopterin 3'-triphosphate. Reaction R04639 (folE), as in step 4 of module M00126.
(5) 7,8-Dihydroneopterin 3'-triphosphate => 6-Carboxy-5,6,7,8-tetrahydropterin. 7,8-Dihydroneopterin 3'-triphosphate + H2O <=> 6-Carboxy-5,6,7,8-tetrahydropterin + Acetaldehyde + Triphosphate (R09959, EC 4.1.2.50). Catalysed by 6-pyruvoyltetrahydropterin/6-carboxytetrahydropterin synthase: MC28_0572.
(6) 6-Carboxy-5,6,7,8-tetrahydropterin => 7-Carboxy-7-carbaguanine. 6-Carboxy-5,6,7,8-tetrahydropterin <=> 7-Carboxy-7-carbaguanine + Ammonia (R10002, EC 4.3.99.3). Catalysed by 7-carboxy-7-deazaguanine synthase: MC28_0573.
(7) 7-Carboxy-7-carbaguanine => 7-Cyano-7-carbaguanine. 2 ATP + Ammonia + 7-Carboxy-7-carbaguanine <=> 2 AMP + 2 Diphosphate + 7-Cyano-7-carbaguanine (R09978, EC 6.3.4.20). Catalysed by 7-cyano-7-deazaguanine synthase: queC (MC28_0571).
(8) 7-Cyano-7-carbaguanine => 7-Aminomethyl-7-carbaguanine. 7-Aminomethyl-7-carbaguanine + 2 NADP+ <=> 7-Cyano-7-carbaguanine + 2 NADPH + 2 H+ (R07605, EC 1.7.1.13). Catalysed by 7-cyano-7-deazaguanine reductase: queF (MC28_0574).

Molybdenum cofactor biosynthesis, GTP => molybdenum cofactor (module M00880, complete in this genome)
(1) GTP => (8S)-3',8-Cyclo-7,8-dihydroguanosine 5'-triphosphate. GTP + S-Adenosyl-L-methionine + Reduced acceptor <=> (8S)-3',8-Cyclo-7,8-dihydroguanosine 5'-triphosphate + 5'-Deoxyadenosine + L-Methionine + Acceptor (R09394, EC 4.1.99.22). Catalysed by GTP 3',8-cyclase: moaA (MC28_1345), moaA (MC28_2718), moaA (MC28_4004).
(2) (8S)-3',8-Cyclo-7,8-dihydroguanosine 5'-triphosphate => Precursor Z. (8S)-3',8-Cyclo-7,8-dihydroguanosine 5'-triphosphate + H2O <=> Precursor Z + Diphosphate (R11372, EC 4.6.1.17). Catalysed by cyclic pyranopterin monophosphate synthase: moaC (MC28_4002).
(3) Precursor Z => Molybdopterin. Precursor Z + 2 Thiocarboxy-[sulfur-carrier protein] <=> Molybdopterin + 2 Sulfur-carrier protein (R09395, EC 2.8.1.12). Catalysed by molybdopterin synthase catalytic subunit: MC28_1348, MC28_2714, MC28_3999.
(4) Molybdopterin => Adenylated molybdopterin. ATP + Molybdopterin <=> Diphosphate + Adenylated molybdopterin (R09726, EC 2.7.7.75). Catalysed by molybdopterin adenylyltransferase: moaB (MC28_4050).
(5) Adenylated molybdopterin => Molybdoenzyme molybdenum cofactor. Adenylated molybdopterin + Molybdate <=> Molybdoenzyme molybdenum cofactor + AMP + H2O (R09735, EC 2.10.1.1). Catalysed by molybdopterin molybdotransferase: MC28_1347, MC28_2715, MC28_4001.

Further reactions
- GTP => 2,5-Diamino-6-(5-phospho-D-ribosylamino)pyrimidin-4(3H)-one. GTP + 4 H2O <=> Formate + 2,5-Diamino-6-(5-phospho-D-ribosylamino)pyrimidin-4(3H)-one + 2 Orthophosphate (R00425, EC 3.5.4.25). Catalysed by GTP cyclohydrolase II: MC28_2527; 3,4-dihydroxy 2-butanone 4-phosphate synthase / GTP cyclohydrolase II: ribBA (MC28_3404).
- 7,8-Dihydroneopterin 3'-triphosphate => 6-Pyruvoyltetrahydropterin. 7,8-Dihydroneopterin 3'-triphosphate <=> 6-Pyruvoyltetrahydropterin + Triphosphate (R04286, EC 4.2.3.12). Catalysed by 6-pyruvoyltetrahydropterin/6-carboxytetrahydropterin synthase: MC28_0572.
- 7,8-Dihydroneopterin => 7,8-Dihydroxanthopterin. 7,8-Dihydroneopterin + Oxygen <=> 7,8-Dihydroxanthopterin + Formate + Glycolaldehyde (R11037, EC 1.13.11.81). Catalysed by 7,8-dihydroneopterin aldolase/epimerase/oxygenase: MC28_4787.
- 7,8-Dihydroneopterin <=> 7,8-Dihydromonapterin (R11073, EC 5.1.99.8). Catalysed by 7,8-dihydroneopterin aldolase/epimerase/oxygenase: MC28_4787.
- Dihydrofolate <=> Folate. Dihydrofolate + NAD+ <=> Folate + NADH + H+ (R02235, EC 1.5.1.3). Catalysed by dihydrofolate reductase: MC28_1412.
- Folate => Tetrahydrofolate. Tetrahydrofolate + 2 NAD+ <=> Folate + 2 NADH + 2 H+ (R00937, EC 1.5.1.3). Catalysed by dihydrofolate reductase: MC28_1412.
- Tetrahydrofolate <=> THF-L-glutamate. ATP + Tetrahydrofolate + L-Glutamate <=> ADP + Orthophosphate + THF-L-glutamate (R00942, EC 6.3.2.17). Catalysed by dihydrofolate synthase / folylpolyglutamate synthase: MC28_3749.
- Folate => Tetrahydrofolate. Tetrahydrofolate + 2 NADP+ <=> Folate + 2 NADPH + 2 H+ (R00940, EC 1.5.1.3). Catalysed by dihydrofolate reductase: MC28_1412.
- Dihydrofolate <=> Folate. Dihydrofolate + NADP+ <=> Folate + NADPH + H+ (R02236, EC 1.5.1.3). Catalysed by dihydrofolate reductase: MC28_1412.
- Tetrahydrobiopterin => 4a-Hydroxytetrahydrobiopterin. L-Phenylalanine + Tetrahydrobiopterin + Oxygen <=> L-Tyrosine + 4a-Hydroxytetrahydrobiopterin (R07211, EC 1.14.16.1). Catalysed by phenylalanine-4-hydroxylase: MC28_3648.
- 4a-Hydroxytetrahydrobiopterin => Dihydrobiopterin. 4a-Hydroxytetrahydrobiopterin <=> Dihydrobiopterin + H2O (R04734, EC 4.2.1.96). Catalysed by 4a-hydroxytetrahydrobiopterin dehydratase: MC28_3649.
- 7,8-Dihydrobiopterin => Tetrahydrobiopterin. Tetrahydrobiopterin + NADP+ <=> 7,8-Dihydrobiopterin + NADPH + H+ (R11765, EC 1.5.1.3). Catalysed by dihydrofolate reductase: MC28_1412.
- Molybdoenzyme molybdenum cofactor => Guanylyl molybdenum cofactor. Molybdoenzyme molybdenum cofactor + GTP <=> Guanylyl molybdenum cofactor + Diphosphate (R11581, EC 2.7.7.77). Catalysed by molybdenum cofactor guanylyltransferase: mobA (MC28_4049).
- 4-Amino-4-deoxychorismate => 4-Aminobenzoate. 4-Amino-4-deoxychorismate <=> 4-Aminobenzoate + Pyruvate (R05553, EC 4.1.3.38). Catalysed by 4-amino-4-deoxychorismate lyase: MC28_4785.
- Chorismate => 4-Amino-4-deoxychorismate. Chorismate + 2 L-Glutamine + H2O <=> 4-Amino-4-deoxychorismate + 2 L-Glutamate + Ammonia (R12939, EC 2.6.1.123). Catalysed by 4-amino-4-deoxychorismate synthase (2-amino-4-deoxychorismate-forming) component II: MC28_4784; 4-amino-4-deoxychorismate synthase (2-amino-4-deoxychorismate-forming) component I: MC28_4783.
- THF-polyglutamate <=> THF-polyglutamate. ATP + THF-polyglutamate(n) + L-Glutamate <=> ADP + Orthophosphate + THF-polyglutamate(n+1) (R04241, EC 6.3.2.17). Catalysed by dihydrofolate synthase / folylpolyglutamate synthase: MC28_3749.

Modules complete in this genome
- Tetrahydrofolate biosynthesis, GTP => THF (M00126)
- Molybdenum cofactor biosynthesis, GTP => molybdenum cofactor (M00880)
- PreQ1 biosynthesis, GTP => 7-Aminomethyl-7-deazaguanine (M00988)
